Exchange/demand reaction in Enterococcus faecalis TX2134
Subsystem of AGORA2 Enterococcus faecalis TX2134, a genome-scale metabolic model of Enterococcus faecalis TX2134, version 2.01. It holds 167 reactions and 130 genes.

reaction | equation | compartment | EC | gene rule | PMID
Demand for ATP, Cytosolic | ATP + Water => ADP + proton + hydrogenphosphate | cytosol | - | - | -
DNA replication | => DNA replication | cytosol | - | 749518.3.peg.1052 or (749518.3.peg.1558 and 749518.3.peg.2132 and 749518.3.peg.569) or (749518.3.peg.1958 and 749518.3.peg.1960 and 749518.3.peg.1961 and 749518.3.peg.1962 and 749518.3.peg.1965 and 749518.3.peg.2550 and 749518.3.peg.2827 and 749518.3.peg.286 and 749518.3.peg.287 and 749518.3.peg.391 and 749518.3.peg.446) or 749518.3.peg.1966 or (749518.3.peg.2106 and 749518.3.peg.542) or 749518.3.peg.2438 or 749518.3.peg.2456 or 749518.3.peg.2633 or 749518.3.peg.3000 or (749518.3.peg.343 and 749518.3.peg.697) or 749518.3.peg.401 or (749518.3.peg.478 and 749518.3.peg.479) or (749518.3.peg.553 and 749518.3.peg.554) or 749518.3.peg.831 | -
Protein biosynthesis | => Protein biosynthesis | cytosol | - | (749518.3.peg.1011 and 749518.3.peg.1923) or (749518.3.peg.1056 and 749518.3.peg.2392 and 749518.3.peg.2393 and 749518.3.peg.2394) or (749518.3.peg.1181 and 749518.3.peg.1861 and 749518.3.peg.1862 and 749518.3.peg.2640) or 749518.3.peg.1314 or 749518.3.peg.1356 or (749518.3.peg.1409 and 749518.3.peg.1410 and 749518.3.peg.1707 and 749518.3.peg.1955 and 749518.3.peg.1957 and 749518.3.peg.1959 and 749518.3.peg.2008 and 749518.3.peg.2009 and 749518.3.peg.2553 and 749518.3.peg.2772 and 749518.3.peg.284 and 749518.3.peg.636 and 749518.3.peg.714) or (749518.3.peg.1614 and 749518.3.peg.1645 and 749518.3.peg.1647 and 749518.3.peg.1769 and 749518.3.peg.1771 and 749518.3.peg.282 and 749518.3.peg.283) or (749518.3.peg.1815 and 749518.3.peg.2588 and 749518.3.peg.2589 and 749518.3.peg.2595 and 749518.3.peg.879) or (749518.3.peg.1867 and 749518.3.peg.1868 and 749518.3.peg.1869 and 749518.3.peg.1870 and 749518.3.peg.1871 and 749518.3.peg.1872 and 749518.3.peg.1873 and 749518.3.peg.1874 and 749518.3.peg.1875 and 749518.3.peg.1876 and 749518.3.peg.1877 and 749518.3.peg.1878 and 749518.3.peg.1879 and 749518.3.peg.1880 and 749518.3.peg.1881 and 749518.3.peg.1882 and 749518.3.peg.1883 and 749518.3.peg.1885 and 749518.3.peg.1887 and 749518.3.peg.1891 and 749518.3.peg.1893 and 749518.3.peg.1895 and 749518.3.peg.2108 and 749518.3.peg.2115) or (749518.3.peg.1884 and 749518.3.peg.1886 and 749518.3.peg.1892) or (749518.3.peg.1928 and 749518.3.peg.2359) or (749518.3.peg.196 and 749518.3.peg.1967 and 749518.3.peg.197) or (749518.3.peg.2031 and 749518.3.peg.2032 and 749518.3.peg.2514 and 749518.3.peg.2579 and 749518.3.peg.2891 and 749518.3.peg.863 and 749518.3.peg.864) or (749518.3.peg.2155 and 749518.3.peg.2160) or (749518.3.peg.2203 and 749518.3.peg.3044 and 749518.3.peg.3046 and 749518.3.peg.3047) or 749518.3.peg.2407 or (749518.3.peg.2632 and 749518.3.peg.919 and 749518.3.peg.921) or 749518.3.peg.2667 | -
RNA transcription | => RNA transcription | cytosol | - | 749518.3.peg.106 and 749518.3.peg.107 and 749518.3.peg.1180 and 749518.3.peg.1499 and 749518.3.peg.1894 and 749518.3.peg.1968 and 749518.3.peg.2002 and 749518.3.peg.2003 and 749518.3.peg.2131 and 749518.3.peg.2345 and 749518.3.peg.3009 and 749518.3.peg.535 and 749518.3.peg.568 | -
Boundary reactions, cytosol, leaves the system: 2-(Hydroxymethyl)phenol; glycolaldehyde; Hydroquinone; Sodium; teichuronic acid (GlcA + GalNac, 45 repeating unit).
Boundary reactions, cytosol, both ways: 4,5-dihydroxy-2,3-pentanedione; Produced biomass; Peptidoglycan polymer (n-1 subunits).
Boundary reactions, extracellular space, both ways: 1,5-Diaminopentane; 2-Oxobutanoate; L-dopa; 4-Aminobenzoate; 4-Amino-5-hydroxymethyl-2-methylpyrimidine; 5-Fluorouracil; 5-Methyltetrahydrofolate; 7-Aminoclonazepam; Acetate; Acetaldehyde; N-acetyl-D-glucosamine; (R)-Acetoin; Adenosine; Adenosylcobalamin; D-alanine; L-alanine; L-alanyl-L-aspartate; L-alanyl-L-glutamine; L-alanyl-L-glutamate; L-alanylglycine; L-alanyl-L-histidine; L-alanyl-L-leucine; L-alanyl-L-threonine; Allantoin; 7-Amino Nitrozepam; L-arabinose; Arbutin; L-arginine; Arsenobetaine; L-asparagine; Biotin; calcium(2+); Cob(I)alamin; Cob(II)alamin; Cadmium; cellobiose; L-cysteinylglycine; Chloramphenicol; Choline; Choline sulfate; Citrate; Chloride; Carbon dioxide; Co2+; L-Carnitine; cytosine; crotonobetaine; Cu2+; Clonazepam; Gemcitabine; 2,2-Difluorodeoxyuridine; Dopamine; 2-deoxy-D-ribose; Ethanolamine; Ethanol; 5-Fluorocytosine; Fe2+; Fe3+; Ferrichrome; Folate; Formate; D-Fructose; D-Galactose; galactitol; gamma-butyrobetaine; D-glucose; D-gluconate; L-glutamate; Glycine; Glycyl-L-asparagine; Glycyl-L-aspartate; glycine betaine; Glycerol; Glycerol 3-phosphate; Gly-Cys; Glycyl-L-glutamine; Glycyl-L-glutamate; Glycylleucine; Glycyl-L-methionine; Glycylphenylalanine; Glycylproline; Glycyl-L-tyrosine; proton; Water; Hg2+; L-histidine; Hypoxanthine; L-isoleucine; potassium; Kestose (2 fru, 1 glc inulin-type fructo-oligosaccharide); Kestopentaose (4 fru, 1 glc inulin-type fructo-oligosaccharide); Kestotetraose (3 fru, 1 glc inulin-type fructo-oligosaccharide); D-lactate; L-lactate; Lactulose; Lactose; L-leucine; L-lysine; L-malate; Maltose; Maltohexaose; maltotriose; D-Mannose; D-Methionine; L-methionine; L-methionyl-L-alanine; L-Methionine Sulfoxide; magnesium; Mn2+; D-Mannitol; Menaquinone 7; Menaquinone 8; Sodium; Nicotinate; Nitrosochloramphenicol; Ammonium; NMN; Nitrite; Nitrazepam, Benzalin, Neozepam; O2; Ornithine; Lead; L-phenylalanine; hydrogenphosphate; Diphosphate; L-proline; Putrescine; Pyridoxamine; Pyridoxal; Pyridoxine; Pyruvate; R406; R788 (Fostamatinib); D-ribose; Riboflavin; Salicin; D-glucitol; D-serine; L-serine; sulfate; Spermidine; Succinate; Sucrose; 5,6,7,8-Tetrahydrofolate; Thiamin; trimethylamine; Trimethylamine N-oxide; Trehalose; L-tryptophan; Tyramine.
Boundary reactions, extracellular space, both ways: L-tyrosine; uracil; L-valine; Xanthine; Zinc.